Starch and sucrose metabolism - Alteromonas sp. RKMC-009
KEGG pathway alr00500
Organism: Alteromonas sp. RKMC-009 (Prokaryotes > Bacteria > other Gammaproteobacteria > Alteromonas)
The steps and any description are KEGG's general ones. This genome's genes are matched to them by orthology.
Class: Metabolism > Carbohydrate metabolism

## Glycogen biosynthesis, glucose-1P => glycogen/starch (module M00854, complete in this genome)
(1) D-Glucose 1-phosphate => UDP-glucose. UTP + D-Glucose 1-phosphate <=> Diphosphate + UDP-glucose (R00289, EC 2.7.7.9). Catalysed by UTP--glucose-1-phosphate uridylyltransferase: galU (DS731_06005).
(2) UDP-glucose => Amylose. Reaction R00292. No gene is listed for this step.
(3) From the substrate of step 1: D-Glucose 1-phosphate => ADP-glucose. ATP + D-Glucose 1-phosphate <=> Diphosphate + ADP-glucose (R00948, EC 2.7.7.27). Catalysed by glucose-1-phosphate adenylyltransferase: glgC (DS731_12200).
(4) ADP-glucose => Amylose. ADP-glucose + Amylose <=> ADP + Amylose (R02421, EC 2.4.1.21). Catalysed by starch synthase: glgA (DS731_19410).
(5) Amylose <=> Starch (R02110, EC 2.4.1.18). Catalysed by 1,4-alpha-glucan branching enzyme: glgB (DS731_09605), DS731_15920.

## Glycogen degradation, glycogen => glucose-6P (module M00855, complete in this genome)
(1) Starch => D-Glucose 1-phosphate. Starch + Orthophosphate <=> Amylose + D-Glucose 1-phosphate (R02111, EC 2.4.1.1). Catalysed by glycogen phosphorylase: DS731_13100; 4-alpha-glucanotransferase: malQ (DS731_09600); pullulanase: DS731_17240.
(2) D-Glucose 1-phosphate <=> D-Glucose 6-phosphate (R08639, EC 5.4.2.2). Catalysed by phosphoglucomutase: DS731_13105.

## Further reactions
- Starch => Maltodextrin. Starch + n H2O <=> (n+1) Maltodextrin (R11261, EC 3.2.1.68). Catalysed by isoamylase: DS731_09610.
- D-Glucose => D-Glucose 6-phosphate. ATP + D-Glucose <=> ADP + D-Glucose 6-phosphate (R00299, EC 2.7.1.2). Catalysed by glucokinase: DS731_09570.
- alpha,alpha-Trehalose => D-Glucose. alpha,alpha-Trehalose + H2O <=> 2 D-Glucose (R00010, EC 3.2.1.28). Catalysed by alpha,alpha-trehalase: treF (DS731_17100).
- D-Glucose 6-phosphate <=> D-Fructose 6-phosphate (R00771, EC 5.3.1.9). Catalysed by glucose-6-phosphate isomerase: DS731_15890.
- alpha,alpha-Trehalose => alpha,alpha'-Trehalose 6-phosphate. alpha,alpha-Trehalose + Protein N(pi)-phospho-L-histidine <=> alpha,alpha'-Trehalose 6-phosphate + Protein histidine (R02780, EC 2.7.1.201). Catalysed by sugar PTS system EIIA component: DS731_12935.
- Cellobiose => D-Glucose. Cellobiose + H2O <=> 2 D-Glucose (R00306, EC 3.2.1.21). Catalysed by beta-glucosidase: DS731_05215, DS731_00665, DS731_01105, DS731_17565, DS731_16565; beta-glucosidase: DS731_01445, DS731_05220.
- Cellulose => Cellodextrin. Cellulose + H2O <=> Cellulose + Cellodextrin (R11307, EC 3.2.1.4). Catalysed by endoglucanase: DS731_20255, DS731_20270.
- Cellodextrin => Cellobiose + D-Glucose. Cellodextrin + (n-2) H2O <=> (n-2) D-Glucose + Cellobiose (R02887, EC 3.2.1.21). Catalysed by beta-glucosidase: DS731_05215, DS731_00665, DS731_01105, DS731_17565, DS731_16565; beta-glucosidase: DS731_01445, DS731_05220.
- Cellodextrin <=> Cellobiose (R11308, EC 3.2.1.4). Catalysed by endoglucanase: DS731_20255, DS731_20270.
- Maltose => Maltose 6'-phosphate. Protein N(pi)-phospho-L-histidine + Maltose <=> Protein histidine + Maltose 6'-phosphate (R04111, EC 2.7.1.208). Catalysed by sugar PTS system EIIA component: DS731_12935.
- Maltose => D-Glucose + Amylose. Amylose + n D-Glucose <=> n Maltose (R05196, EC 2.4.1.25). Catalysed by 4-alpha-glucanotransferase: malQ.
- D-Fructose => D-Fructose 6-phosphate. ATP + D-Fructose <=> ADP + D-Fructose 6-phosphate (R00760, EC 2.7.1.4). Catalysed by fructokinase: DS731_18165, DS731_17045.
- Sucrose <=> D-Fructose + D-Glucose 1-phosphate. Sucrose + Orthophosphate <=> D-Fructose + D-Glucose 1-phosphate (R00803, EC 2.4.1.7). Catalysed by sucrose phosphorylase: DS731_11580.
- Sucrose => D-Fructose + Amylose. Sucrose + Amylose <=> D-Fructose + Amylose (R01823, EC 2.4.1.4). Catalysed by amylosucrase: DS731_18175.
- UDP-glucose => Cellulose. UDP-glucose + Cellulose <=> UDP + Cellulose (R02889, EC 2.4.1.12). Catalysed by cellulose synthase (UDP-forming): bcsA (DS731_17720).
- beta-D-Glucoside => D-Glucose. beta-D-Glucoside + H2O <=> D-Glucose + ROH (R03527, EC 3.2.1.21). Catalysed by beta-glucosidase: DS731_05215, DS731_00665, DS731_01105, DS731_17565, DS731_16565; beta-glucosidase: DS731_01445, DS731_05220.

## Modules complete in this genome
- Glycogen degradation, glycogen => glucose-6P (M00855)
- Glycogen biosynthesis, glucose-1P => glycogen/starch (M00854)
